Tetrahydrobiopterin metabolism in Helicobacter pylori Hp P 1b
Subsystem of AGORA2 Helicobacter pylori Hp P 1b, a genome-scale metabolic model of Helicobacter pylori Hp P 1b, version 2.01. It holds 3 reactions and 3 genes.
Reactions are grouped by the subsystem they have in other AGORA2 strains.

reaction | equation | compartment | EC | gene rule | PMID
DHPR: 6, 7-Dihydropteridine Reductase | 6,7-dihydrobiopterin + H+ + NADH -> NAD+ + 5,6,7,8-tetrahydrobiopterin | cytoplasm | 1.5.1.34 | AYS57_RS06110 or AYS57_RS04560 | -
GTPCI: GTP Cyclohydrolase I | GTP + H2O -> 7,8-dihydroneopterin 3-triphosphate(4-) + Formate + H+ | cytoplasm | 3.5.4.16 | 992098.3.1249_1.peg | -
r0398: NADPH:6, 7-Dihydropteridine Oxidoreductase Ec:1.5.1.34 | 6,7-dihydrobiopterin + H+ + NADPH -> NADP+ + 5,6,7,8-tetrahydrobiopterin | cytoplasm | - | AYS57_RS04560 or AYS57_RS06110 | -

Genes: AYS57_RS06110, AYS57_RS04560, 992098.3.1249_1.peg